AGORA2 Staphylococcus aureus subsp aureus Mu3, a genome-scale metabolic model of Staphylococcus aureus subsp aureus Mu3: subsystems with one or two reactions

Polycyclic aromatic hydrocarbon degradation
- 1-Hydroxy-2-naphthoate + 2 H+ + NADH + O2 → 1,2-Naphthalenediol + CO2 + H2O + NAD+ in the cytosol. Salicylate hydroxylase (EC 1.14.13.1), encoded by SAHV_RS12440.
- H+ + NADH + O2 + Salicylic acid, o-Hydroxybenzoic acid → Catechol + CO2 + H2O + NAD+ in the cytosol. salicylate,NADH:oxygen oxidoreductase (1-hydroxylating, decarboxylating) (EC 1.14.13.1), encoded by SAHV_RS12440.

Benzoate degradation
- 2-Hydroxymuconate ⇌ 4-Oxalocrotonate in the cytosol. 4-oxalocrotonate tautomerase (EC 5.3.2.6), encoded by SAHV_RS07210.

Vitamin B6 metabolism
- H2O + O-Phospho-4-hydroxy-L-threonine → 4-Hydroxy-L-threonine + phosphate in the cytosol. 4-Hydroxy-L-threonine synthase (EC 4.2.3.1), encoded by SAHV_RS07025.
- Glyceraldehyde 3-phosphate + L-glutamine + D-ribulose 5-phosphate(2-) → L-glutamate + 3 H2O + H+ + phosphate + Pyridoxal 5-phosphate in the cytosol. Pyridoxine biosynthesis glutamine amidotransferase (EC 2.4.2.-), encoded by SAHV_RS02785 or SAHV_RS02780.

Aminobenzoate degradation
- 4-nitrophenyl phosphate(2-) + H2O → H+ + phosphate + 4-Hydroxynitrobenzene, p-Nitrophenol in the cytosol. 4-Nitrophenyl phosphate phosphohydrolase (EC 3.1.3.1, 3.1.3.2, 3.1.3.41), encoded by SAHV_RS14220.
- Benzamide + H2O → benzoate + Ammonium in the cytosol. Acylamide aminohydrolase (EC 3.5.1.4), encoded by SAHV_RS10970.

Methane metabolism
- formaldehyde + D-ribulose 5-phosphate(2-) ⇌ D-arabino-6-Phospho-hex-3-ulose in the cytosol. D-arabino-3-Hexulose 6-phosphate formaldehyde-lyase (EC 4.1.2.43), encoded by SAHV_RS03040.
- D-arabino-6-Phospho-hex-3-ulose ⇌ D-Fructose 6-phosphate in the cytosol. 6-phospho-3-hexuloisomerase (EC 5.3.1.27), encoded by SAHV_RS03045.

Oxidative phosphorylation
- 4 H+ [cytosol] + 0.5 O2 [cytosol] + Ubiquinol-8 [cytosol] → H2O [cytosol] + 4 H+ [extracellular space] + Ubiquinone-8 [cytosol]. Cytochrome Cbb3 oxidase (Ubiquinol) (EC 1.10.3.10), encoded by 418127.6.1067_10.peg or 418127.6.1068_9.peg or 418127.6.1069_11.peg or 418127.6.1070_12.peg.
- H2O + Diphosphate → H+ + 2 phosphate in the cytosol. Inorganic Diphosphatase (EC 3.6.1.1), encoded by SAHV_RS10380.

tRNA Charging
- L-Glutamyl-tRNA(Glu) + H+ + NADPH → L-Glutamate 1-semialdehyde + NADP+ + tRNA (Glu) in the cytosol. glutamyl-tRNA reductase (EC 1.2.1.70), encoded by SAHV_RS08830.
- ATP + L-glutamate + tRNA (Glu) → AMP + L-Glutamyl-tRNA(Glu) + Diphosphate in the cytosol. Glutamyl-tRNA synthetase (EC 6.1.1.17), encoded by SAHV_RS02830.

Miscellaneous
- CO2 + H2O ⇌ H+ + Bicarbonate in the cytosol. Carboxylic Acid Dissociation (EC 4.2.1.1), no gene assigned.

Selenoamino acid metabolism
- H2O + selenomethionine ⇌ 2-Oxobutanoate + Methaneselenol + Ammonium in the cytosol. Cystathionine Gamma-Lyase (EC 4.4.1.1), encoded by 418127.6.463.peg.

Biosynthesis of siderophore group nonribosomal peptides
- H2O + Isochorismate → 2,3-Dihydro-2,3-dihydroxybenzoate + Pyruvate in the cytosol. isochorismatase (EC 3.3.2.1), encoded by SAHV_RS14315.

Nitrogen metabolism
- NADH + 2 Nitric oxide + 2 O2 → H+ + NAD+ + 2 Nitrate in the cytosol. nitric oxide dioxygenase (EC 1.14.12.17), encoded by 418127.6.242_88.peg.
- NADPH + 2 Nitric oxide + 2 O2 → H+ + NADP+ + 2 Nitrate in the cytosol. nitric oxide dioxygenase (EC 1.14.12.17), encoded by 418127.6.242_88.peg.

Lipoate metabolism
- ATP + Lipoate ⇌ lipoyl-AMP(1-) + Diphosphate in the cytosol. RE1944 (EC 2.3.1.65), encoded by SAHV_RS01675 or SAHV_RS05415.

Sulfur metabolism
- 5 H+ + 3 NADPH + Sulfite → 3 H2O + Hydrogen sulfide + 3 NADP+ in the cytosol. sulfite reductase (NADPH2) (EC 1.8.1.2), encoded by 418127.6.2670_15.peg.
- H+ + NADPH + Oxidized thioredoxin ⇌ NADP+ + Reduced thioredoxin in the cytosol. Thioredoxin reductase (EC 1.8.1.9), encoded by SAHV_RS04060 or SAHV_RS12785 or SAHV_RS07840.

Others
- H2O + Peptide-L-methionine + Oxidized thioredoxin ⇌ Peptide-L-methionine (R)-S-oxide + Reduced thioredoxin in the cytosol. Peptide-methionine thioredoxin-disulfide S-oxidoreductase, encoded by SAHV_RS07535.